PreQ0 Metabolism (SMP0473721)

Organism: Escherichia coli O26:H11 str. 11368
Category: Metabolite Pathway / Metabolic
Propagated by homology from SMP0001907

Summary
PreQ0 or 7-cyano-7-carbaguanine is biosynthesized by degrading GTP. GTP first interacts with water through a GTP cyclohydrolase resulting in the release of a formate, a hydrogen ion and a 7,8-dihydroneopterin 3'-triphosphate. The latter compound then interacts with water through a 6-carboxy-5,6,7,8-tetrahydropterin synthase resulting in a acetaldehyde, triphosphate, 2 hydrogen ion and 6-carboxy-5,6,7,8-tetrahydropterin. The latter compound then reacts spontaneously with a hydrogen ion resulting in the release of a ammonium molecule and a 7-carboxy-7-deazaguanine. This compound then interacts with ATP and ammonium through 7-cyano-7-deazaguanine synthase resulting in the release of water, phosphate, ADP, hydrogen ion and a 7-cyano-7-carbaguanine. The degradation of 7-cyano-7-deazaguanine can lead to produce a preQ1 or a queuine by reacting with 3 hydrogen ions and 2 NADPH through a 7-cyano-7-deazaguanine reductase. PreQ1 then interacts with a guanine 34 in tRNA through a tRNA-guanine transglycosylase resulting in a release of a guanine and a 7-aminomethyl-7-deazaguanosine 34 in tRNA. This nucleic acid then interacts with SAM through a S-adenosylmethionine tRNA ribosyltransferase-isomerase resulting in a release of a hydrogen ion, L-methionine, adenine and an epoxyqueuosine

References
PMID 1665332, PMID 8304099, PMID 9278503, PMID 19231875, PMID 16738553, PMID 16199558, PMID 15767583, PMID 1706703, PMID 8323579